Path2Models BMID000000142654: Aminoacyl-tRNA biosynthesis
Organism: Wolbachia endosymbiont of Drosophila simulans wNo
22 reactions and 25 genes.
The model assigns no subsystems; reactions are grouped by the KEGG pathway of their KEGG reaction, so a group may be only a fragment of its pathway. Arrows are two-way because the pipeline did not curate directions.

1. 10-Formyltetrahydrofolate:L-methionyl-tRNA N-formyltransferase, EC 2.1.2.9
   (6S)-5,6,7,8-tetrahydrofolate + N-formylmethionyl-tRNA(fMet) <-> 10-formyltetrahydrofolate(2-) + Met-tRNA(Met)  (intracellular)
   Genes: wNo_02480

2. L-Methionine:tRNAMet ligase (AMP-forming), EC 6.1.1.10
   H(+) + diphosphate(3-) + AMP + Met-tRNA(Met) <-> ATP + L-methionine zwitterion + tRNA(Met)  (intracellular)
   Genes: wNo_11250

3. L-Cysteine:tRNA(Cys) ligase (AMP-forming), EC 6.1.1.16
   H(+) + ATP + L-cysteine zwitterion + tRNA(Cys) <-> diphosphate(3-) + AMP + L-cysteinyl-tRNA(Cys)  (intracellular)
   Genes: wNo_00450

4. L-glutamate:tRNA(Glu) ligase (AMP-forming), EC 6.1.1.17, 6.1.1.24
   ATP + L-glutamate + tRNA(Glu) <-> diphosphate(3-) + AMP + L-glutamyl-tRNA(Glu)  (intracellular)
   Genes: wNo_03120 or wNo_09870

5. Glu-tRNA(Gln):L-glutamine amido-ligase(ADP-forming), EC 6.3.5.7
   H2O + ATP + L-glutamine zwitterion + L-glutamyl-tRNA(Glu) <-> 2 H(+) + ADP + L-glutamate + Gln-tRNA(Gln) + phosphate  (intracellular)
   Genes: wNo_00350 or wNo_07850 or wNo_11090

6. Asp-tRNA(Asn):L-glutamine amido-ligase (ADP-forming), EC 6.3.5.6
   H2O + ATP + L-glutamine zwitterion + L-aspartyl-tRNA(Asn) <-> 2 H(+) + ADP + L-glutamate + Asn-tRNA(Asn) + phosphate  (intracellular)
   Genes: wNo_00350 or wNo_07850 or wNo_11090

7. L-Isoleucine:tRNA(Ile) ligase (AMP-forming), EC 6.1.1.5
   H(+) + diphosphate(3-) + AMP + L-isoleucyl-tRNA(Ile) <-> L-isoleucine zwitterion + ATP + tRNA(Ile)  (intracellular)
   Genes: wNo_03240

8. L-Histidine:tRNA(His) ligase (AMP-forming), EC 6.1.1.21
   H(+) + diphosphate(3-) + AMP + L-histidyl-tRNA(His) <-> L-histidine zwitterion + ATP + tRNA(His)  (intracellular)
   Genes: wNo_03890

9. L-Phenylalanine:tRNA(Ala) ligase (AMP-forming), EC 6.1.1.20
   H(+) + diphosphate(3-) + AMP + L-phenylalanyl-tRNA(Phe) <-> ATP + tRNA(Phe) + L-phenylalanine  (intracellular)
   Genes: wNo_03220 or wNo_07960

10. L-Arginine:tRNA(Arg) ligase (AMP-forming), EC 6.1.1.19
   2 H(+) + diphosphate(3-) + AMP + Arg-tRNA(Arg) <-> ATP + L-argininium(1+) + tRNA(Arg)  (intracellular)
   Genes: wNo_08780

11. glycine:tRNA(Gly) ligase (AMP-forming), EC 6.1.1.14
   H(+) + diphosphate(3-) + AMP + glycyl-tRNA(Gly) <-> glycine + ATP + tRNA(Gly)  (intracellular)
   Genes: wNo_06560 or wNo_06570

12. L-Aspartate:tRNA(Asp) ligase (AMP-forming), EC 6.1.1.12, 6.1.1.23
   ATP + L-aspartate(1-) + tRNA(Asp) <-> diphosphate(3-) + AMP + L-aspartyl-tRNA(Asn)  (intracellular)
   Genes: wNo_09990

13. L-Serine:tRNA(Ser) ligase (AMP-forming), EC 6.1.1.11
   H(+) + diphosphate(3-) + AMP + L-seryl-tRNA(Ser) <-> ATP + L-serine + tRNA(Ser)  (intracellular)
   Genes: wNo_02550

14. L-serine:tRNASec ligase (AMP-forming), EC 6.1.1.11
   H(+) + ATP + L-serine + tRNA(Sec) <-> diphosphate(3-) + AMP + L-seryl-tRNA(Sec)  (intracellular)
   Genes: wNo_02550

15. L-Valine:tRNAVal ligase (AMP-forming), EC 6.1.1.9
   H(+) + diphosphate(3-) + AMP + L-valyl-tRNA(Val) <-> L-valine zwitterion + ATP + tRNA(Val)  (intracellular)
   Genes: wNo_00290

16. L-Alanine:tRNA(Ala) ligase (AMP-forming), EC 6.1.1.7
   H(+) + diphosphate(3-) + AMP + Ala-tRNA(Ala) <-> ATP + L-alanine zwitterion + tRNA(Ala)  (intracellular)
   Genes: wNo_02420

17. L-Lysine:tRNALys ligase (AMP-forming), EC 6.1.1.6
   H(+) + ATP + L-lysinium(1+) + MNXM95609 <-> diphosphate(3-) + AMP + L-lysyl-tRNA(Lys)  (intracellular)
   Genes: wNo_03020

18. L-Leucine:tRNA(Leu) ligase (AMP-forming), EC 6.1.1.4
   H(+) + diphosphate(3-) + AMP + Leu-tRNA(Leu) <-> L-leucine zwitterion + ATP + tRNA(Leu)  (intracellular)
   Genes: wNo_04020

19. L-Threonine:tRNA(Thr) ligase (AMP-forming), EC 6.1.1.3
   H(+) + diphosphate(3-) + AMP + L-threonyl-tRNA(Thr) <-> L-threonine zwitterion + ATP + tRNA(Thr)  (intracellular)
   Genes: wNo_07010

20. L-Tryptophan -tRNA(Trp) ligase (AMP-forming), EC 6.1.1.2
   H(+) + diphosphate(3-) + AMP + L-tryptophyl-tRNA(Trp) <-> ATP + tRNA(Trp) + L-tryptophan zwitterion  (intracellular)
   Genes: wNo_01870

21. L-Tyrosine:tRNA(Tyr) ligase (AMP-forming), EC 6.1.1.1
   H(+) + diphosphate(3-) + AMP + L-tyrosyl-tRNA(Tyr) <-> ATP + L-tyrosine zwitterion + tRNA(Tyr)  (intracellular)
   Genes: wNo_06660

22. L-proline:tRNA(Pro) ligase (AMP-forming), EC 6.1.1.15
   H(+) + diphosphate(3-) + AMP + L-prolyl-tRNA(Pro) <-> L-proline + ATP + tRNA(Pro)  (intracellular)
   Genes: wNo_00150

Genes: wNo_02480, wNo_03120, wNo_09870, wNo_03240, wNo_03890, wNo_03220, wNo_07960, wNo_08780, wNo_00450, wNo_06560, wNo_06570, wNo_09990, wNo_02550, wNo_11250, wNo_00290, wNo_02420, wNo_03020, wNo_04020, wNo_07010, wNo_01870, wNo_06660, wNo_00150, wNo_00350, wNo_07850, wNo_11090